AGORA2 Lactobacillus plantarum subsp plantarum NC8: Others
Organism: Lactobacillus plantarum subsp plantarum NC8
3 reactions and 7 genes.
Reactions are grouped by the subsystem they have in other AGORA2 strains.

reaction | equation | compartment | EC | gene rule | PMID
Trimetaphosphate hydrolase | H2O + Trimetaphosphate ⇌ H+ + triphosphate(5-) | cytoplasm | - | WP_003640928.1 | -
triphosphoribosyl-dephospho-CoA synthase | ATP + Dephospho-CoA + H+ ⇌ Adenine + 2-(5-triphosphoribosyl)-3-dephospho-CoA | cytoplasm | - | NC8_RS13065 or upp or NC8_RS13955 or NC8_RS10260 or WP_045352580.1 | -
Peptide-methionine thioredoxin-disulfide S-oxidoreductase | H2O + Peptide-L-methionine + Oxidized thioredoxin ⇌ Peptide-L-methionine (R)-S-oxide + Reduced thioredoxin | cytoplasm | - | NC8_RS10475 | -